698952.3 (emmamglass/Gardnerella_Pangenome): Pentose phosphate pathway
Organism: Gardnerella vaginalis 0288E
16 reactions and 23 genes.
The model file names no subsystems; reactions are grouped by the subsystem or pathway that their identifiers have in BiGG, VMH, KEGG or MetaCyc, so a group may be only a fragment of its pathway.
The model names genes by KEGG entries, such as stur:STURON_00823. These are probably homologs, not this organism's own genes.

1. Phosphoglucomutase, EC 5.4.2.2, 5.4.2.7
   Ribose 1-phosphate <-> alpha-D-Ribose 5-phosphate  (cytosol)
   Genes: stur:STURON_00823 or jaz:YQ44_22100 or gvh:HMPREF9231_1168

2. Transketolase, EC 2.2.1.1
   D-Xylulose5-phosphate + alpha-D-Ribose 5-phosphate <-> Sedoheptulose7-phosphate + Glyceraldehyde3-phosphate  (cytosol)
   Genes: gva:HMPREF0424_0902 or apv:Apar_0129

3. 2-Deoxy-D-Ribose-5-Phosphate Acetaldehyde-Lyase (D-Glyceraldehyde-3-Phosphate-Forming), EC 4.1.2.4
   deoxyribose-5-phosphate <-> Acetaldehyde + Glyceraldehyde3-phosphate  (cytosol)
   Genes: gvh:HMPREF9231_0152

4. D-Fructose 6-phosphate:D-glyceraldehyde-3-phosphate glycolaldehyde transferase, EC 2.2.1.1
   D-Xylulose5-phosphate + D-Erythrose4-phosphate <-> Glyceraldehyde3-phosphate + 6-O-phosphonato-beta-D-fructofuranose  (cytosol)
   Genes: gva:HMPREF0424_0902 or apv:Apar_0129

5. Transaldolase, EC 2.2.1.2
   Glyceraldehyde3-phosphate + Sedoheptulose7-phosphate <-> D-fructose-6-phosphate + D-Erythrose4-phosphate  (cytosol)
   Genes: gvg:HMPREF0421_20790

6. 6-phosphoglucose dehydrogenase, EC 1.1.1.49
   beta-D-Glucose 6-phosphate + NADP <-> 6-phospho-D-glucono-1-5-lactone + NADPH + H+  (cytosol)
   Genes: gvg:HMPREF0421_21326

7. 6-Phosphogluconolactonase, EC 3.1.1.31
   H2O + 6-phospho-D-glucono-1-5-lactone <-> H+ + 6-Phospho-D-gluconate  (cytosol)
   Genes: gvg:HMPREF0421_21328

8. Gluconokinase, EC 2.7.1.12
   GLCN + ATP <-> 6-Phospho-D-gluconate + ADP + H+  (cytosol)
   Genes: gvg:HMPREF0421_20297

9. Phosphogluconate Dehydrogenase (Decarboxylating), EC 1.1.1.351, 1.1.1.44
   NADP + 6-Phospho-D-gluconate <-> NADPH + CO2 + D-Ribulose5-phosphate  (cytosol)
   Genes: gvg:HMPREF0421_20299 or snu:SPNA45_01674 or gvg:HMPREF0421_21329

10. Erythrose-4-Phosphate Epimerase, EC 5.1.3.1
   D-Ribulose5-phosphate <-> D-Xylulose5-phosphate  (cytosol)
   Genes: gvh:HMPREF9231_0758

11. D-Xylulose 5-Phosphate D-Glyceraldehyde-3-Phosphate-Lyase (Adding Phosphate; Acetyl-Phosphate-Forming), EC 4.1.2.22, 4.1.2.9
   Phosphate + D-Xylulose5-phosphate -> H2O + Glyceraldehyde3-phosphate + Acetylphosphate  (cytosol)
   Genes: gvg:HMPREF0421_20576

12. 5-phosphoribose isomerase, EC 5.3.1.6
   ribose-5-phosphate <-> D-Ribulose5-phosphate  (cytosol)
   Genes: gvg:HMPREF0421_20386

13. Ribokinase, EC 2.7.1.15
   ATP + D-Ribose <-> ribose-5-phosphate + ADP + H+  (cytosol)
   Genes: gvh:HMPREF9231_0149 or mbj:KQ51_01759 or phau:PH4a_17015 or gvh:HMPREF9231_0377 or gvh:HMPREF9231_0080

14. 5-phosphoribose pyrophosphorylase, EC 2.7.6.1
   ATP + ribose-5-phosphate <-> AMP + H+ + PRPP  (cytosol)
   Genes: gvg:HMPREF0421_20861 or gvg:HMPREF0421_21160

15. 2-Deoxy-D-ribose 1-phosphate 1,5-phosphomutase, EC 5.4.2.7
   deoxyribose-1-phosphate <-> deoxyribose-5-phosphate  (cytosol)
   Genes: jaz:YQ44_22100

16. Deoxyribokinase, EC 2.7.1.15
   ADP + H+ + deoxyribose-5-phosphate <-> Thyminose + ATP  (cytosol)
   Genes: gvh:HMPREF9231_0149 or mbj:KQ51_01759 or phau:PH4a_17015 or gvh:HMPREF9231_0377 or gvh:HMPREF9231_0080

Genes: gvh:HMPREF9231_0152, stur:STURON_00823, jaz:YQ44_22100, gvh:HMPREF9231_1168, gvg:HMPREF0421_21326, gvg:HMPREF0421_20297, gvh:HMPREF9231_0149, mbj:KQ51_01759, phau:PH4a_17015, gvh:HMPREF9231_0377, gvh:HMPREF9231_0080, gvg:HMPREF0421_21328, gva:HMPREF0424_0902, apv:Apar_0129, gvh:HMPREF9231_0758, gvg:HMPREF0421_20386, gvg:HMPREF0421_20576, gvg:HMPREF0421_20299, snu:SPNA45_01674, gvg:HMPREF0421_21329, gvg:HMPREF0421_20790, gvg:HMPREF0421_20861, gvg:HMPREF0421_21160